Glycerophospholipid metabolism in Staphylococcus aureus subsp aureus IS 111
Subsystem of AGORA2 Staphylococcus aureus subsp aureus IS 111, a genome-scale metabolic model of Staphylococcus aureus subsp aureus IS 111, version 2.01. It holds 147 reactions and 21 genes.

1. 14-methyl-hexa-decanoyl-ACP[acyl-carrier-protein] transferase, EC 2.3.1.180
   14-methyl-hexa-decanoyl-ACP + CoA <=> acyl carrier protein + fa12coa,Anteiso-C17:0 CoA Anteisoheptadecanoyl-CoA  (cytosol)
   Genes: IS111_RS09785

2. 2-methylbutanoyl-CoA[acyl-carrier-protein] transferase, EC 2.3.1.180
   2-methylbutanoyl-CoA(4-) + acyl carrier protein <=> 2-methylbutanoyl-ACP,2-methylbutyryl-ACP + CoA  (cytosol)
   Genes: IS111_RS09785

3. 12-methyl-tetra-decanoyl-ACP[acyl-carrier-protein] transferase, EC 2.3.1.180
   12-methyl-tetra-decanoyl-ACP + CoA <=> acyl carrier protein + fa4coa,Anteiso-C15:0 CoA Anteisopentadecanoyl-CoA  (cytosol)
   Genes: IS111_RS09785

4. 2-methylpropionyl-CoA[acyl-carrier-protein] transferase, EC 2.3.1.180
   acyl carrier protein + isobutyryl-CoA(4-) <=> 2-methylpropionyl-ACP,isobutyryl-ACP + CoA  (cytosol)
   Genes: IS111_RS09785

5. 14-methyl-pentadecanoyl-ACP[acyl-carrier-protein] transferase, EC 2.3.1.180
   14-methyl-pentadecanoyl-ACP + CoA <=> acyl carrier protein + fa6coa,Iso-C16:0 CoA Isohexadecanoyl-CoA  (cytosol)
   Genes: IS111_RS09785

6. 15-methyl-hexa-decanoyl-ACP[acyl-carrier-protein] transferase, EC 2.3.1.180
   15-methyl-hexa-decanoyl-ACP + CoA <=> acyl carrier protein + fa11coa, Iso-C17:0 CoA Isoheptadecanoyl-CoA  (cytosol)
   Genes: IS111_RS09785

7. 13-methyl-tetra-decanoyl-ACP[acyl-carrier-protein] transferase, EC 2.3.1.180
   13-methyl-tetra-decanoyl-ACP + CoA <=> acyl carrier protein + fa3coa,Iso-C15:0 CoA Isopentadecanoyl-CoA  (cytosol)
   Genes: IS111_RS09785

8. 12-methyl-tridecanoyl-ACP[acyl-carrier-protein] transferase, EC 2.3.1.180
   12-methyl-tridecanoyl-ACP + CoA <=> acyl carrier protein + fa1coa,Iso-C14:0 CoA Isotetradecanoyl-CoA  (cytosol)
   Genes: IS111_RS09785

9. 3-methylbutanoyl-CoA[acyl-carrier-protein] transferase, EC 2.3.1.180
   acyl carrier protein + Isovaleryl-CoA <=> 3-methylbutanoyl-ACP,isovaleryl-ACP + CoA  (cytosol)
   Genes: IS111_RS09785

10. hexadecanoyl-ACP[acyl-carrier-protein] transferase, EC 2.3.1.180
   CoA + Palmitoyl-ACP (n-C16:0ACP) <=> acyl carrier protein + Palmitoyl-CoA (n-C16:0CoA)  (cytosol)
   Genes: IS111_RS09785

11. stearyl-ACP[acyl-carrier-protein] transferase, EC 2.3.1.180
   CoA + Octadecanoyl-ACP (n-C18:0ACP) <=> acyl carrier protein + Stearoyl-CoA (n-C18:0CoA)  (cytosol)
   Genes: IS111_RS09785

12. tetradecanoyl-ACP[acyl-carrier-protein] transferase, EC 2.3.1.180
   CoA + Myristoyl-ACP (n-C14:0ACP) <=> acyl carrier protein + Tetradecanoyl-CoA (n-C14:0CoA)  (cytosol)
   Genes: IS111_RS09785

13. myristoyl-1-acylglycerol-3-phosphate O-acyltransferase, EC 2.3.1.51
   1-tetradecanoyl-sn-glycerol 3-phosphate + Tetradecanoyl-CoA (n-C14:0CoA) => CoA + 1,2-ditetradecanoyl-sn-glycerol 3-phosphate  (cytosol)
   Genes: IS111_RS13120

14. stearoyl-1-acylglycerol-3-phosphate O-acyltransferase, EC 2.3.1.51
   1-octadecanoyl-sn-glycerol 3-phosphate + Stearoyl-CoA (n-C18:0CoA) => CoA + 1,2-dioctadecanoyl-sn-glycerol 3-phosphate  (cytosol)
   Genes: IS111_RS13120

15. CDP-diacylglycerol synthetase (n-C18:0), EC 2.7.7.41
   CTP + H+ + 1,2-dioctadecanoyl-sn-glycerol 3-phosphate => CDP-1,2-dioctadecanoylglycerol + Diphosphate  (cytosol)

16. Phosphatidylglycerol synthase (n-C18:0), EC 2.7.8.5
   CDP-1,2-dioctadecanoylglycerol + Glycerol 3-phosphate => CMP + H+ + Phosphatidylglycerophosphate (dioctadecanoyl, n-C18:0)  (cytosol)
   Genes: IS111_RS15910

17. phosphatidylglycerol phosphate phosphatase (n-C18:0), EC 3.1.3.27
   H2O + Phosphatidylglycerophosphate (dioctadecanoyl, n-C18:0) => Phosphatidylglycerol (dioctadecanoyl, n-C18:0) + phosphate  (cytosol)

18. stearoyl-cardiolipin synthase, EC 2.7.8.-
   2 Phosphatidylglycerol (dioctadecanoyl, n-C18:0) <=> cardiolipin (tetraoctadecanoyl, n-C18:0) + Glycerol  (cytosol)
   Genes: IS111_RS08610 or IS111_RS14555

19. myristoyl-cardiolipin synthase, EC 2.7.8.-
   2 Phosphatidylglycerol (ditetradecanoyl, n-C14:0) <=> cardiolipin (tetratetradecanoyl, n-C14:0) + Glycerol  (cytosol)
   Genes: IS111_RS14555 or IS111_RS08610

20. palmitoyl-cardiolipin synthase, EC 2.7.8.-
   2 Phosphatidylglycerol (dihexadecanoyl, n-C16:0) <=> cardiolipin (tetrahexadecanoyl, n-C16:0) + Glycerol  (cytosol)
   Genes: IS111_RS14555 or IS111_RS08610

21. anteisopentadecanoyl-cardiolipin synthase, EC 2.7.8.-
   2 Phosphatidylglycerol (12-methyl-tetradecanoyl, anteiso-C15) <=> cardiolipin (12-methyl-tetradecanoyl, anteiso-C15) + Glycerol  (cytosol)
   Genes: IS111_RS14555 or IS111_RS08610

22. anteisoheptadecanoyl-cardiolipin synthase, EC 2.7.8.-
   2 Phosphatidylglycerol (14-methyl-hexadecanoyl, anteiso-C17) <=> cardiolipin (14-methyl-hexadecanoyl, anteiso-C17) + Glycerol  (cytosol)
   Genes: IS111_RS14555 or IS111_RS08610

23. isotetradecanoyl-cardiolipin synthase, EC 2.7.8.-
   2 Phosphatidylglycerol (12-methyltridecanoyl, iso-C14) <=> cardiolipin (12-methyl-tridecanoyl, iso-C14) + Glycerol  (cytosol)
   Genes: IS111_RS14555 or IS111_RS08610

24. isopentadecanoyl-cardiolipin synthase, EC 2.7.8.-
   2 Phosphatidylglycerol (13-methyltetradecanoyl, iso-C15) <=> cardiolipin (13-methyl-tetradecanoyl, iso-C15) + Glycerol  (cytosol)
   Genes: IS111_RS08610 or IS111_RS14555

25. isohexadecanoyl-cardiolipin synthase, EC 2.7.8.-
   2 Phosphatidylglycerol (14-methylpentadecanoyl, iso-C16) <=> cardiolipin (14-methyl-pentadecanoyl, iso-C16) + Glycerol  (cytosol)
   Genes: IS111_RS14555 or IS111_RS08610

26. isoheptadecanoyl-cardiolipin synthase, EC 2.7.8.-
   2 Phosphatidylglycerol (15-methyl-hexadecanoyl, iso-C17) <=> cardiolipin (15-methyl-hexadecanoyl, iso-C17) + Glycerol  (cytosol)
   Genes: IS111_RS14555 or IS111_RS08610

27. Glycerol Kinase, EC 2.7.1.30
   ATP + Glycerol => ADP + Glycerol 3-phosphate + H+  (cytosol)
   Genes: IS111_RS15830

28. glycerol-3-phosphate acyltransferase (C12:0), EC 2.3.1.15
   Dodecanoyl-ACP (n-C12:0ACP) + Glycerol 3-phosphate => 1-acyl-sn-glycerol 3-phosphate(2-) + acyl carrier protein  (cytosol)
   Genes: IS111_RS09790 and IS111_RS08165

29. 1-tetradecanoyl-sn-glycerol 3-phosphate O-acyltransferase (n-C12:0), EC 2.3.1.51
   1-acyl-sn-glycerol 3-phosphate(2-) + Dodecanoyl-ACP (n-C12:0ACP) => acyl carrier protein + 1,2-didodecanoyl-sn-glycerol 3-phosphate  (cytosol)
   Genes: IS111_RS13120

30. Lysophospholipase L1 (2-acylglycerophosphotidate, n-C12:0), EC 3.1.1.5
   1-acyl-sn-glycerol 3-phosphate(2-) + H2O => laurate + Glycerol 3-phosphate + H+  (cytosol)
   Genes: IS111_RS10900 or IS111_RS13630

31. glycerol-3-phosphate acyltransferase (C14:0), EC 2.3.1.15
   Glycerol 3-phosphate + Myristoyl-ACP (n-C14:0ACP) => 1-tetradecanoyl-sn-glycerol 3-phosphate + acyl carrier protein  (cytosol)
   Genes: IS111_RS09790 and IS111_RS08165

32. 1-tetradecanoyl-sn-glycerol 3-phosphate O-acyltransferase (n-C14:0), EC 2.3.1.51
   1-tetradecanoyl-sn-glycerol 3-phosphate + Myristoyl-ACP (n-C14:0ACP) => acyl carrier protein + 1,2-ditetradecanoyl-sn-glycerol 3-phosphate  (cytosol)
   Genes: IS111_RS13120

33. Lysophospholipase L1 (2-acylglycerophosphotidate, n-C14:0), EC 3.1.1.5
   1-tetradecanoyl-sn-glycerol 3-phosphate + H2O => Glycerol 3-phosphate + H+ + tetradecanoate (n-C14:0)  (cytosol)
   Genes: IS111_RS10900 or IS111_RS13630

34. glycerol-3-phosphate acyltransferase (C14:1), EC 2.3.1.15
   Glycerol 3-phosphate + cis-tetradec-7-enoyl-[acyl-carrier protein] (n-C14:1) => 1-tetradec-7-enoyl-sn-glycerol 3-phosphate + acyl carrier protein  (cytosol)
   Genes: IS111_RS08165 and IS111_RS09790

35. 1-tetradec-7-enoyl-sn-glycerol 3-phosphate O-acyltransferase (n-C14:1), EC 2.3.1.51
   1-tetradec-7-enoyl-sn-glycerol 3-phosphate + cis-tetradec-7-enoyl-[acyl-carrier protein] (n-C14:1) => acyl carrier protein + 1,2-ditetradec-7-enoyl-sn-glycerol 3-phosphate  (cytosol)
   Genes: IS111_RS13120

36. Lysophospholipase L1 (2-acylglycerophosphotidate, n-C14:1), EC 3.1.1.5
   1-tetradec-7-enoyl-sn-glycerol 3-phosphate + H2O => Glycerol 3-phosphate + H+ + tetradecenoate (n-C14:1)  (cytosol)
   Genes: IS111_RS13630 or IS111_RS10900

37. glycerol-3-phosphate acyltransferase (C16:0), EC 2.3.1.15
   Glycerol 3-phosphate + Palmitoyl-ACP (n-C16:0ACP) => 1-hexadecanoyl-sn-glycerol 3-phosphate + acyl carrier protein  (cytosol)
   Genes: IS111_RS08165 and IS111_RS09790

38. palmitoyl-1-acylglycerol-3-phosphate O-acyltransferase, EC 2.3.1.51
   1-hexadecanoyl-sn-glycerol 3-phosphate + Palmitoyl-CoA (n-C16:0CoA) => CoA + 1,2-dihexadecanoyl-sn-glycerol 3-phosphate  (cytosol)
   Genes: IS111_RS13120

39. 1-hexadecanoyl-sn-glycerol 3-phosphate O-acyltransferase (n-C16:0), EC 2.3.1.51
   1-hexadecanoyl-sn-glycerol 3-phosphate + Palmitoyl-ACP (n-C16:0ACP) => acyl carrier protein + 1,2-dihexadecanoyl-sn-glycerol 3-phosphate  (cytosol)
   Genes: IS111_RS13120

40. Lysophospholipase L1 (2-acylglycerophosphotidate, n-C16:0), EC 3.1.1.5
   1-hexadecanoyl-sn-glycerol 3-phosphate + H2O => Glycerol 3-phosphate + H+ + Hexadecanoate (n-C16:0)  (cytosol)
   Genes: IS111_RS13630 or IS111_RS10900

41. glycerol-3-phosphate acyltransferase (C16:1), EC 2.3.1.15
   Glycerol 3-phosphate + cis-hexadec-9-enoyl-[acyl-carrier protein] (n-C16:1) => 1-hexadec-9-enoyl-sn-glycerol 3-phosphate + acyl carrier protein  (cytosol)
   Genes: IS111_RS08165 and IS111_RS09790

42. 1-hexadec-7-enoyl-sn-glycerol 3-phosphate O-acyltransferase (n-C16:1), EC 2.3.1.51
   1-hexadec-9-enoyl-sn-glycerol 3-phosphate + cis-hexadec-9-enoyl-[acyl-carrier protein] (n-C16:1) => acyl carrier protein + 1,2-dihexadec-9-enoyl-sn-glycerol 3-phosphate  (cytosol)
   Genes: IS111_RS13120

43. Lysophospholipase L1 (2-acylglycerophosphotidate, n-C16:1), EC 3.1.1.5
   1-hexadec-9-enoyl-sn-glycerol 3-phosphate + H2O => Glycerol 3-phosphate + H+ + Hexadecenoate (n-C16:1)  (cytosol)
   Genes: IS111_RS10900 or IS111_RS13630

44. glycerol-3-phosphate acyltransferase (C18:0), EC 2.3.1.15
   Glycerol 3-phosphate + Octadecanoyl-ACP (n-C18:0ACP) => 1-octadecanoyl-sn-glycerol 3-phosphate + acyl carrier protein  (cytosol)
   Genes: IS111_RS08165 and IS111_RS09790

45. 1-octadecanoyl-sn-glycerol 3-phosphate O-acyltransferase (n-C18:0), EC 2.3.1.51
   1-octadecanoyl-sn-glycerol 3-phosphate + Octadecanoyl-ACP (n-C18:0ACP) => acyl carrier protein + 1,2-dioctadecanoyl-sn-glycerol 3-phosphate  (cytosol)
   Genes: IS111_RS13120

46. Phosphatidate phosphatase (n-C18:0), EC 3.1.3.4
   H2O + 1,2-dioctadecanoyl-sn-glycerol 3-phosphate => 1,2-Diacyl-sn-glycerol (dioctadecanoyl, n-C18:0) + phosphate  (cytosol)

47. diacylglycerol kinase (n-C18:0), EC 2.7.1.107
   1,2-Diacyl-sn-glycerol (dioctadecanoyl, n-C18:0) + ATP => ADP + H+ + 1,2-dioctadecanoyl-sn-glycerol 3-phosphate  (cytosol)
   Genes: IS111_RS11230

48. Lysophospholipase L1 (2-acylglycerophosphotidate, n-C18:0), EC 3.1.1.5
   1-octadecanoyl-sn-glycerol 3-phosphate + H2O => Glycerol 3-phosphate + H+ + octadecanoate (n-C18:0)  (cytosol)
   Genes: IS111_RS13630 or IS111_RS10900

49. glycerol-3-phosphate acyltransferase (C18:1), EC 2.3.1.15
   Glycerol 3-phosphate + cis-octadec-11-enoyl-[acyl-carrier protein] (n-C18:1) => 1-octadec-11-enoyl-sn-glycerol 3-phosphate + acyl carrier protein  (cytosol)
   Genes: IS111_RS09790 and IS111_RS08165

50. 1-octadec-7-enoyl-sn-glycerol 3-phosphate O-acyltransferase (n-C18:1), EC 2.3.1.51
   1-octadec-11-enoyl-sn-glycerol 3-phosphate + cis-octadec-11-enoyl-[acyl-carrier protein] (n-C18:1) => acyl carrier protein + 1,2-dioctadec-11-enoyl-sn-glycerol 3-phosphate  (cytosol)
   Genes: IS111_RS13120

51. Lysophospholipase L1 (2-acylglycerophosphotidate, n-C18:1), EC 3.1.1.5
   1-octadec-11-enoyl-sn-glycerol 3-phosphate + H2O => Glycerol 3-phosphate + H+ + octadecenoate (n-C18:1)  (cytosol)
   Genes: IS111_RS10900 or IS111_RS13630

52. anteisopentadecanoyl-glycerol-3-phosphate O-acyltransferase, EC 2.3.1.15
   fa4coa,Anteiso-C15:0 CoA Anteisopentadecanoyl-CoA + Glycerol 3-phosphate + H+ => 1-anteisopentadecanoyl-sn-glycerol 3-phosphate (12-methyl-tetradecanoyl, anteiso-C15) + CoA  (cytosol)
   Genes: IS111_RS08165 and IS111_RS09790

53. anteisopentadecanoyl-1-acylglycerol-3-phosphate O-acyltransferase, EC 2.3.1.51
   1-anteisopentadecanoyl-sn-glycerol 3-phosphate (12-methyl-tetradecanoyl, anteiso-C15) + fa4coa,Anteiso-C15:0 CoA Anteisopentadecanoyl-CoA => CoA + H+ + 1,2-dianteisopentadecanoyl-sn-glycerol 3-phosphate (12-methyl-tetradecanoyl, anteiso-C15)  (cytosol)
   Genes: IS111_RS13120

54. anteisoheptadecanoyl-glycerol-3-phosphate O-acyltransferase, EC 2.3.1.15
   fa12coa,Anteiso-C17:0 CoA Anteisoheptadecanoyl-CoA + Glycerol 3-phosphate => 1-anteisoheptadecanoyl-sn-glycerol 3-phosphate (14-methyl-hexadecanoyl, anteiso-C17) + CoA  (cytosol)
   Genes: IS111_RS08165 and IS111_RS09790

55. anteisoheptadecanoyl-1-acylglycerol-3-phosphate O-acyltransferase, EC 2.3.1.51
   1-anteisoheptadecanoyl-sn-glycerol 3-phosphate (14-methyl-hexadecanoyl, anteiso-C17) + fa12coa,Anteiso-C17:0 CoA Anteisoheptadecanoyl-CoA => CoA + 1,2-dianteisoheptadecanoyl-sn-glycerol 3-phosphate (14-methyl-hexadecanoyl, anteiso-C17)  (cytosol)
   Genes: IS111_RS13120

56. anteisoheptadecanoyl-phosphatidate cytidylyltransferase, EC 2.7.7.41
   CTP + H+ + 1,2-dianteisoheptadecanoyl-sn-glycerol 3-phosphate (14-methyl-hexadecanoyl, anteiso-C17) => CDP-1,2-dianteisoheptadecanoylglycerol (14-methyl-hexadecanoyl, anteiso-C17) + Diphosphate  (cytosol)

57. anteisoheptadecanoyl-CDPdiacylglycerolsn-glycerol-3-phosphate 3-phosphatidyltransferase, EC 2.7.8.5
   CDP-1,2-dianteisoheptadecanoylglycerol (14-methyl-hexadecanoyl, anteiso-C17) + Glycerol 3-phosphate => CMP + H+ + Phosphatidylglycerophosphate (14-methyl-hexadecanoyl, anteiso-C17)  (cytosol)
   Genes: IS111_RS15910

58. anteisoheptadecanoyl-Phosphatidylglycerophosphate phosphohydrolase, EC 3.1.3.27
   H2O + Phosphatidylglycerophosphate (14-methyl-hexadecanoyl, anteiso-C17) => Phosphatidylglycerol (14-methyl-hexadecanoyl, anteiso-C17) + phosphate  (cytosol)

59. anteisoheptadecanoyl-CDPdiacylglycerol-serine O-phosphatidyltransferase, EC 2.7.8.8
   CDP-1,2-dianteisoheptadecanoylglycerol (14-methyl-hexadecanoyl, anteiso-C17) + L-serine => CMP + H+ + Phosphatidylserine (14-methyl-hexadecanoyl, anteiso-C17)  (cytosol)

60. anteisoheptadecanoyl-phosphatidylserine decarboxylase, EC 4.1.1.65
   H+ + Phosphatidylserine (14-methyl-hexadecanoyl, anteiso-C17) => CO2 + Phosphatidylethanolamine (14-methyl-hexadecanoyl, anteiso-C17)  (cytosol)

61. anteisoheptadecanoyl-phosphatidic acid phosphatase, EC 3.1.3.4
   H2O + 1,2-dianteisoheptadecanoyl-sn-glycerol 3-phosphate (14-methyl-hexadecanoyl, anteiso-C17) => 1,2-Dianteisoheptadecanoyl-sn-glycerol + phosphate  (cytosol)

62. anteisoheptadecanoyl-UDP-glucosyltransferase (monoglucosyl)
   1,2-Dianteisoheptadecanoyl-sn-glycerol + UDPglucose <=> H+ + Monoglucosyl-1,2 dianteisoheptadecanoylglycerol + UDP  (cytosol)
   Genes: IS111_RS18335

63. anteisoheptadecanoyl-UDP-glucosyltransferase (diglucosyl)
   Monoglucosyl-1,2 dianteisoheptadecanoylglycerol + UDPglucose <=> Diglucosyl-1,2 dianteisoheptadecanoylglycerol + H+ + UDP  (cytosol)
   Genes: IS111_RS18335

64. anteisoheptadecanoyl-Diacylglycerol kinase, EC 2.7.1.107
   1,2-Dianteisoheptadecanoyl-sn-glycerol + ATP => ADP + H+ + 1,2-dianteisoheptadecanoyl-sn-glycerol 3-phosphate (14-methyl-hexadecanoyl, anteiso-C17)  (cytosol)
   Genes: IS111_RS11230

65. isotetradecanoyl-glycerol-3-phosphate O-acyltransferase, EC 2.3.1.15
   Glycerol 3-phosphate + H+ + fa1coa,Iso-C14:0 CoA Isotetradecanoyl-CoA => 1-isotetradecanoyl-sn-glycerol 3-phosphate (12-methyl-tridecanoyl, iso-C14) + CoA  (cytosol)
   Genes: IS111_RS09790 and IS111_RS08165

66. isotetradecanoyl-1-acylglycerol-3-phosphate O-acyltransferase, EC 2.3.1.51
   1-isotetradecanoyl-sn-glycerol 3-phosphate (12-methyl-tridecanoyl, iso-C14) + fa1coa,Iso-C14:0 CoA Isotetradecanoyl-CoA => CoA + H+ + 1,2-diisotetradecanoyl-sn-glycerol 3-phosphate (12-methyl-tridecanoyl, iso-C14)  (cytosol)
   Genes: IS111_RS13120

67. isopentadecanoyl-glycerol-3-phosphate O-acyltransferase, EC 2.3.1.15
   Glycerol 3-phosphate + H+ + fa3coa,Iso-C15:0 CoA Isopentadecanoyl-CoA => 1-isopentadecanoyl-sn-glycerol 3-phosphate (13-methyl-tetradecanoyl, iso-C15) + CoA  (cytosol)
   Genes: IS111_RS08165 and IS111_RS09790

68. isopentadecanoyl-1-acylglycerol-3-phosphate O-acyltransferase, EC 2.3.1.51
   1-isopentadecanoyl-sn-glycerol 3-phosphate (13-methyl-tetradecanoyl, iso-C15) + fa3coa,Iso-C15:0 CoA Isopentadecanoyl-CoA => CoA + H+ + 1,2-diisopentadecanoyl-sn-glycerol 3-phosphate (13-methyl-tetradecanoyl, iso-C15)  (cytosol)
   Genes: IS111_RS13120

69. isohexadecanoyl-glycerol-3-phosphate O-acyltransferase, EC 2.3.1.15
   Glycerol 3-phosphate + H+ + fa6coa,Iso-C16:0 CoA Isohexadecanoyl-CoA => 1-isohexadecanoyl-sn-glycerol 3-phosphate (14-methyl-pentadecanoyl, iso-C16) + CoA  (cytosol)
   Genes: IS111_RS08165 and IS111_RS09790

70. isohexadecanoyl-1-acylglycerol-3-phosphate O-acyltransferase, EC 2.3.1.51
   1-isohexadecanoyl-sn-glycerol 3-phosphate (14-methyl-pentadecanoyl, iso-C16) + fa6coa,Iso-C16:0 CoA Isohexadecanoyl-CoA => CoA + H+ + 1,2-diisohexadecanoyl-sn-glycerol 3-phosphate (14-methyl-pentadecanoyl, iso-C16)  (cytosol)
   Genes: IS111_RS13120

71. isoheptadecanoyl-glycerol-3-phosphate O-acyltransferase, EC 2.3.1.15
   Glycerol 3-phosphate + fa11coa, Iso-C17:0 CoA Isoheptadecanoyl-CoA => 1-isoheptadecanoyl-sn-glycerol 3-phosphate (15-methyl-hexadecanoyl, iso-C17) + CoA  (cytosol)
   Genes: IS111_RS09790 and IS111_RS08165

72. isoheptadecanoyl-1-acylglycerol-3-phosphate O-acyltransferase, EC 2.3.1.51
   1-isoheptadecanoyl-sn-glycerol 3-phosphate (15-methyl-hexadecanoyl, iso-C17) + fa11coa, Iso-C17:0 CoA Isoheptadecanoyl-CoA => CoA + 1,2-diisoheptadecanoyl-sn-glycerol 3-phosphate (15-methyl-hexadecanoyl, iso-C17)  (cytosol)
   Genes: IS111_RS13120

73. isoheptadecanoyl-phosphatidate cytidylyltransferase, EC 2.7.7.41
   CTP + H+ + 1,2-diisoheptadecanoyl-sn-glycerol 3-phosphate (15-methyl-hexadecanoyl, iso-C17) => CDP-1,2-diisoheptadecanoylglycerol (15-methyl-hexadecanoyl, iso-C17) + Diphosphate  (cytosol)

74. isoheptadecanoyl-CDPdiacylglycerolsn-glycerol-3-phosphate 3-phosphatidyltransferase, EC 2.7.8.5
   CDP-1,2-diisoheptadecanoylglycerol (15-methyl-hexadecanoyl, iso-C17) + Glycerol 3-phosphate => CMP + H+ + Phosphatidylglycerophosphate (15-methyl-hexadecanoyl, iso-C17)  (cytosol)
   Genes: IS111_RS15910

75. isoheptadecanoyl-Phosphatidylglycerophosphate phosphohydrolase, EC 3.1.3.27
   H2O + Phosphatidylglycerophosphate (15-methyl-hexadecanoyl, iso-C17) => Phosphatidylglycerol (15-methyl-hexadecanoyl, iso-C17) + phosphate  (cytosol)

76. isoheptadecanoyl-CDPdiacylglycerol-serine O-phosphatidyltransferase, EC 2.7.8.8
   CDP-1,2-diisoheptadecanoylglycerol (15-methyl-hexadecanoyl, iso-C17) + L-serine => CMP + H+ + Phosphatidylserine (15-methyl-hexadecanoyl, iso-C17)  (cytosol)

77. isoheptadecanoyl-phosphatidylserine decarboxylase, EC 4.1.1.65
   H+ + Phosphatidylserine (15-methyl-hexadecanoyl, iso-C17) => CO2 + Phosphatidylethanolamine (15-methyl-hexadecanoyl, iso-C17)  (cytosol)

78. isoheptadecanoyl-phosphatidic acid phosphatase, EC 3.1.3.4
   H2O + 1,2-diisoheptadecanoyl-sn-glycerol 3-phosphate (15-methyl-hexadecanoyl, iso-C17) => 1,2-Diisoheptadecanoyl-sn-glycerol + phosphate  (cytosol)

79. isoheptadecanoyl-Diacylglycerol kinase, EC 2.7.1.107
   1,2-Diisoheptadecanoyl-sn-glycerol + ATP => ADP + H+ + 1,2-diisoheptadecanoyl-sn-glycerol 3-phosphate (15-methyl-hexadecanoyl, iso-C17)  (cytosol)
   Genes: IS111_RS11230

80. glycerol-3-phosphate cytidylyltransferase, EC 2.7.7.39
   CTP + Glycerol 3-phosphate + H+ => CDPglycerol + Diphosphate  (cytosol)
   Genes: IS111_RS18035

81. Glycerol-3-Phosphate Dehydrogenase (NAD), EC 1.1.1.94
   Glycerol 3-phosphate + NAD+ <=> Dihydroxyacetone phosphate + H+ + NADH  (cytosol)
   Genes: IS111_RS13860

82. Alkaline Phosphatase, EC 3.1.3.1
   Dihydroxyacetone phosphate + H2O => glycerone + phosphate  (cytosol)
   Genes: IS111_RS06500

83. glycerol-3-phosphate dehydrogenase (NADP), EC 1.1.1.94
   Glycerol 3-phosphate + NADP+ => Dihydroxyacetone phosphate + H+ + NADPH  (cytosol)
   Genes: IS111_RS13860

84. Phosphatidylglycerol synthase (n-C12:0), EC 2.7.8.5
   CDP-1,2-didodecanoylglycerol + Glycerol 3-phosphate => CMP + H+ + Phosphatidylglycerophosphate (didodecanoyl, n-C12:0)  (cytosol)
   Genes: IS111_RS15910

85. Phosphatidylglycerol synthase (n-C14:0), EC 2.7.8.5
   CDP-1,2-ditetradecanoylglycerol + Glycerol 3-phosphate => CMP + H+ + Phosphatidylglycerophosphate (ditetradecanoyl, n-C14:0)  (cytosol)
   Genes: IS111_RS15910

86. Phosphatidylglycerol synthase (n-C14:1), EC 2.7.8.5
   CDP-1,2-ditetradec-7-enoylglycerol + Glycerol 3-phosphate => CMP + H+ + Phosphatidylglycerophosphate (ditetradec-7-enoyl, n-C14:1)  (cytosol)
   Genes: IS111_RS15910

87. Phosphatidylglycerol synthase (n-C16:0), EC 2.7.8.5
   CDP-1,2-dihexadecanoylglycerol + Glycerol 3-phosphate => CMP + H+ + Phosphatidylglycerophosphate (dihexadecanoyl, n-C16:0)  (cytosol)
   Genes: IS111_RS15910

88. Phosphatidylglycerol synthase (n-C16:1), EC 2.7.8.5
   CDP-1,2-dihexadec-9-enoylglycerol + Glycerol 3-phosphate => CMP + H+ + Phosphatidylglycerophosphate (dihexadec-9-enoyl, n-C16:1)  (cytosol)
   Genes: IS111_RS15910

89. Phosphatidylglycerol synthase (n-C18:1), EC 2.7.8.5
   CDP-1,2-dioctadec-11-enoylglycerol + Glycerol 3-phosphate => CMP + H+ + Phosphatidylglycerophosphate (dioctadec-11-enoyl, n-C18:1)  (cytosol)
   Genes: IS111_RS15910

90. anteisopentadecanoyl-CDPdiacylglycerolsn-glycerol-3-phosphate 3-phosphatidyltransferase, EC 2.7.8.5
   CDP-1,2-dianteisopentadecanoylglycerol (12-methyl-tetradecanoyl, anteiso-C15) + Glycerol 3-phosphate => CMP + H+ + Phosphatidylglycerophosphate (12-methyl-tetradecanoyl, anteiso-C15)  (cytosol)
   Genes: IS111_RS15910

91. isotetradecanoyl-CDPdiacylglycerolsn-glycerol-3-phosphate 3-phosphatidyltransferase, EC 2.7.8.5
   CDP-1,2-diisotetradecanoylglycerol (12-methyl-tridecanoyl, iso-C14) + Glycerol 3-phosphate => CMP + H+ + Phosphatidylglycerophosphate (12-methyltridecanoyl, iso-C14)  (cytosol)
   Genes: IS111_RS15910

92. isopentadecanoyl-CDPdiacylglycerolsn-glycerol-3-phosphate 3-phosphatidyltransferase, EC 2.7.8.5
   CDP-1,2-diisopentadecanoylglycerol (13-methyl-tetradecanoyl, iso-C15) + Glycerol 3-phosphate => CMP + H+ + Phosphatidylglycerophosphate (13-methyltetradecanoyl, iso-C15)  (cytosol)
   Genes: IS111_RS15910

93. isohexadecanoyl-CDPdiacylglycerolsn-glycerol-3-phosphate 3-phosphatidyltransferase, EC 2.7.8.5
   CDP-1,2-diisohexadecanoylglycerol (14-methyl-pentadecanoyl, iso-C16) + Glycerol 3-phosphate => CMP + H+ + Phosphatidylglycerophosphate (14-methylpentadecanoyl, iso-C16)  (cytosol)
   Genes: IS111_RS15910

94. Phosphatidylserine syntase (n-C18:0), EC 2.7.8.8
   CDP-1,2-dioctadecanoylglycerol + L-serine => CMP + H+ + phosphatidylserine (dioctadecanoyl, n-C18:0)  (cytosol)

95. Phosphatidylserine decarboxylase (n-C18:0), EC 4.1.1.65
   H+ + phosphatidylserine (dioctadecanoyl, n-C18:0) => CO2 + phosphatidylethanolamine (dioctadecanoyl, n-C18:0)  (cytosol)

96. anteisopentadecanoyl-UDP-glucosyltransferase (monoglucosyl)
   1,2-Dianteisopentadecanoyl-sn-glycerol + UDPglucose <=> H+ + Monoglucosyl-1,2 dianteisopentadecanoylglycerol + UDP  (cytosol)
   Genes: IS111_RS18335

97. anteisopentadecanoyl-UDP-glucosyltransferase (diglucosyl)
   Monoglucosyl-1,2 dianteisopentadecanoylglycerol + UDPglucose <=> Diglucosyl-1,2 dianteisopentadecanoylglycerol + H+ + UDP  (cytosol)
   Genes: IS111_RS18335

98. apolipoprotein N acyl transferase, EC 2.3.1.-
   Acetyl-CoA + H2O + 2,3,4,5-Tetrahydrodipicolinate <=> N Acetyl L 2 amino 6 oxopimelate + CoA  (cytosol)
   Genes: 904782.3.2335.peg

99. 6-carboxyhexanoate-CoA ligase, EC 6.2.1.14
   ATP + CoA + Pimelate => AMP + Pimeloyl-CoA + Diphosphate  (cytosol)

100. diacylglycerol kinase (n-C12:0), EC 2.7.1.107
   1,2-Diacyl-sn-glycerol (didodecanoyl, n-C12:0) + ATP => ADP + H+ + 1,2-didodecanoyl-sn-glycerol 3-phosphate  (cytosol)
   Genes: IS111_RS11230

101. diacylglycerol kinase (n-C14:0), EC 2.7.1.107
   1,2-Diacyl-sn-glycerol (ditetradecanoyl, n-C14:0) + ATP => ADP + H+ + 1,2-ditetradecanoyl-sn-glycerol 3-phosphate  (cytosol)
   Genes: IS111_RS11230

102. diacylglycerol kinase (n-C14:1), EC 2.7.1.107
   1,2-Diacyl-sn-glycerol (ditetradec-7-enoyl, n-C14:1) + ATP => ADP + H+ + 1,2-ditetradec-7-enoyl-sn-glycerol 3-phosphate  (cytosol)
   Genes: IS111_RS11230

103. diacylglycerol kinase (n-C16:0), EC 2.7.1.107
   1,2-Diacyl-sn-glycerol (dihexadecanoyl, n-C16:0) + ATP => ADP + H+ + 1,2-dihexadecanoyl-sn-glycerol 3-phosphate  (cytosol)
   Genes: IS111_RS11230

104. diacylglycerol kinase (n-C16:1), EC 2.7.1.107
   1,2-Diacyl-sn-glycerol (dihexadec-9-enoyl, n-C16:1) + ATP => ADP + H+ + 1,2-dihexadec-9-enoyl-sn-glycerol 3-phosphate  (cytosol)
   Genes: IS111_RS11230

105. diacylglycerol kinase (n-C18:1), EC 2.7.1.107
   1,2-Diacyl-sn-glycerol (dioctadec-11-enoyl, n-C18:1) + ATP => ADP + H+ + 1,2-dioctadec-11-enoyl-sn-glycerol 3-phosphate  (cytosol)
   Genes: IS111_RS11230

106. Glycerophosphodiester Phosphodiesterase (Glycerophosphocholine), EC 3.1.4.2, 3.1.4.46
   sn-Glycero-3-phosphocholine + H2O => Choline + Glycerol 3-phosphate + H+  (cytosol)
   Genes: (IS111_RS06315 or IS111_RS04425) or (IS111_RS06530 or IS111_RS17775 or IS111_RS12450)

107. anteisopentadecanoyl-Diacylglycerol kinase, EC 2.7.1.107
   1,2-Dianteisopentadecanoyl-sn-glycerol + ATP => ADP + H+ + 1,2-dianteisopentadecanoyl-sn-glycerol 3-phosphate (12-methyl-tetradecanoyl, anteiso-C15)  (cytosol)
   Genes: IS111_RS11230

108. isohexadecanoyl-Diacylglycerol kinase, EC 2.7.1.107
   1,2-Diisohexadecanoyl-sn-glycerol + ATP => ADP + H+ + 1,2-diisohexadecanoyl-sn-glycerol 3-phosphate (14-methyl-pentadecanoyl, iso-C16)  (cytosol)
   Genes: IS111_RS11230

109. isopentadecanoyl-Diacylglycerol kinase, EC 2.7.1.107
   1,2-Diisopentadecanoyl-sn-glycerol + ATP => ADP + H+ + 1,2-diisopentadecanoyl-sn-glycerol 3-phosphate (13-methyl-tetradecanoyl, iso-C15)  (cytosol)
   Genes: IS111_RS11230

110. isotetradecanoyl-Diacylglycerol kinase, EC 2.7.1.107
   1,2-Diisotetradecanoyl-sn-glycerol + ATP => ADP + H+ + 1,2-diisotetradecanoyl-sn-glycerol 3-phosphate (12-methyl-tridecanoyl, iso-C14)  (cytosol)
   Genes: IS111_RS11230

111. Lysophospholipase L1 (2-acylglycerophosphoethanolamine, n-C12:0), EC 3.1.1.5
   1-Acyl-sn-glycero-3-phosphoethanolamine (n-C12:0) + H2O => laurate + sn-Glycero-3-phosphoethanolamine + H+  (cytosol)
   Genes: IS111_RS13630 or IS111_RS10900

112. Glycerophosphodiester phosphodiesterase (Glycerophosphoethanolamine), EC 3.1.4.46
   sn-Glycero-3-phosphoethanolamine + H2O => Ethanolamine + Glycerol 3-phosphate + H+  (cytosol)
   Genes: (IS111_RS06315 or IS111_RS04425) or (IS111_RS17775 or IS111_RS12450 or IS111_RS06530)

113. Lysophospholipase L1 (2-acylglycerophosphoethanolamine, n-C14:0), EC 3.1.1.5
   1-Acyl-sn-glycero-3-phosphoethanolamine (n-C14:0) + H2O => sn-Glycero-3-phosphoethanolamine + H+ + tetradecanoate (n-C14:0)  (cytosol)
   Genes: IS111_RS13630 or IS111_RS10900

114. Lysophospholipase L1 (2-acylglycerophosphoethanolamine, n-C14:1), EC 3.1.1.5
   1-Acyl-sn-glycero-3-phosphoethanolamine (n-C14:1) + H2O => sn-Glycero-3-phosphoethanolamine + H+ + tetradecenoate (n-C14:1)  (cytosol)
   Genes: IS111_RS10900 or IS111_RS13630

115. Lysophospholipase L1 (2-acylglycerophosphoethanolamine, n-C16:0), EC 3.1.1.5
   1-Acyl-sn-glycero-3-phosphoethanolamine (n-C16:0) + H2O => sn-Glycero-3-phosphoethanolamine + H+ + Hexadecanoate (n-C16:0)  (cytosol)
   Genes: IS111_RS10900 or IS111_RS13630

116. Lysophospholipase L1 (2-acylglycerophosphoethanolamine, n-C16:1), EC 3.1.1.5
   1-Acyl-sn-glycero-3-phosphoethanolamine (n-C16:1) + H2O => sn-Glycero-3-phosphoethanolamine + H+ + Hexadecenoate (n-C16:1)  (cytosol)
   Genes: IS111_RS13630 or IS111_RS10900

117. Lysophospholipase L1 (2-acylglycerophosphoethanolamine, n-C18:0), EC 3.1.1.5
   1-Acyl-sn-glycero-3-phosphoethanolamine (n-C18:0) + H2O => sn-Glycero-3-phosphoethanolamine + H+ + octadecanoate (n-C18:0)  (cytosol)
   Genes: IS111_RS13630 or IS111_RS10900

118. Lysophospholipase L1 (2-acylglycerophosphoethanolamine, n-C18:1), EC 3.1.1.5
   1-Acyl-sn-glycero-3-phosphoethanolamine (n-C18:1) + H2O => sn-Glycero-3-phosphoethanolamine + H+ + octadecenoate (n-C18:1)  (cytosol)
   Genes: IS111_RS13630 or IS111_RS10900

119. Lysophospholipase L1 (2-acylglycerophosphoglycerol, n-C12:0), EC 3.1.1.5
   1-Acyl-sn-glycero-3-phosphoglycerol (n-C12:0) + H2O => laurate + Glycerophosphoglycerol + H+  (cytosol)
   Genes: IS111_RS13630 or IS111_RS10900

120. Glycerophosphodiester phosphodiesterase (Glycerophosphoglycerol), EC 3.1.4.46
   Glycerophosphoglycerol + H2O => Glycerol 3-phosphate + Glycerol + H+  (cytosol)
   Genes: (IS111_RS06315 or IS111_RS04425) or (IS111_RS06530 or IS111_RS12450 or IS111_RS17775)

121. Lysophospholipase L1 (2-acylglycerophosphoglycerol, n-C14:0), EC 3.1.1.5
   1-Acyl-sn-glycero-3-phosphoglycerol (n-C14:0) + H2O => Glycerophosphoglycerol + H+ + tetradecanoate (n-C14:0)  (cytosol)
   Genes: IS111_RS13630 or IS111_RS10900

122. Lysophospholipase L1 (2-acylglycerophosphoglycerol, n-C14:1), EC 3.1.1.5
   1-Acyl-sn-glycero-3-phosphoglycerol (n-C14:1) + H2O => Glycerophosphoglycerol + H+ + tetradecenoate (n-C14:1)  (cytosol)
   Genes: IS111_RS13630 or IS111_RS10900

123. Lysophospholipase L1 (2-acylglycerophosphoglycerol, n-C16:0), EC 3.1.1.5
   1-Acyl-sn-glycero-3-phosphoglycerol (n-C16:0) + H2O => Glycerophosphoglycerol + H+ + Hexadecanoate (n-C16:0)  (cytosol)
   Genes: IS111_RS10900 or IS111_RS13630

124. Lysophospholipase L1 (2-acylglycerophosphoglycerol, n-C16:1), EC 3.1.1.5
   1-Acyl-sn-glycero-3-phosphoglycerol (n-C16:1) + H2O => Glycerophosphoglycerol + H+ + Hexadecenoate (n-C16:1)  (cytosol)
   Genes: IS111_RS10900 or IS111_RS13630

125. Lysophospholipase L1 (2-acylglycerophosphoglycerol, n-C18:0), EC 3.1.1.5
   1-Acyl-sn-glycero-3-phosphoglycerol (n-C18:0) + H2O => Glycerophosphoglycerol + H+ + octadecanoate (n-C18:0)  (cytosol)
   Genes: IS111_RS10900 or IS111_RS13630

126. Lysophospholipase L1 (2-acylglycerophosphoglycerol, n-C18:1), EC 3.1.1.5
   1-Acyl-sn-glycero-3-phosphoglycerol (n-C18:1) + H2O => Glycerophosphoglycerol + H+ + octadecenoate (n-C18:1)  (cytosol)
   Genes: IS111_RS10900 or IS111_RS13630

127. Lysophospholipase L2 (2-acylglycerophosphotidate, n-C12:0), EC 3.1.1.5
   2-dodecanoyl-sn-glycerol 3-phosphate + H2O => laurate + Glycerol 3-phosphate + 2 H+  (cytosol)
   Genes: IS111_RS10900 or IS111_RS13630

128. Lysophospholipase L2 (2-acylglycerophosphotidate, n-C14:0), EC 3.1.1.5
   2-tetradecanoyl-sn-glycerol 3-phosphate + H2O => Glycerol 3-phosphate + 2 H+ + tetradecanoate (n-C14:0)  (cytosol)
   Genes: IS111_RS10900 or IS111_RS13630

129. Lysophospholipase L2 (2-acylglycerophosphotidate, n-C14:1), EC 3.1.1.5
   2-tetradec-7-enoyl-sn-glycerol 3-phosphate + H2O => Glycerol 3-phosphate + 2 H+ + tetradecenoate (n-C14:1)  (cytosol)
   Genes: IS111_RS10900 or IS111_RS13630

130. Lysophospholipase L2 (2-acylglycerophosphotidate, n-C16:0), EC 3.1.1.5
   2-hexadecanoyl-sn-glycerol 3-phosphate + H2O => Glycerol 3-phosphate + 2 H+ + Hexadecanoate (n-C16:0)  (cytosol)
   Genes: IS111_RS10900 or IS111_RS13630

131. Lysophospholipase L2 (2-acylglycerophosphotidate, n-C16:1), EC 3.1.1.5
   2-hexadec-9-enoyl-sn-glycerol 3-phosphate + H2O => Glycerol 3-phosphate + 2 H+ + Hexadecenoate (n-C16:1)  (cytosol)
   Genes: IS111_RS13630 or IS111_RS10900

132. Lysophospholipase L2 (2-acylglycerophosphotidate, n-C18:0), EC 3.1.1.5
   2-octadecanoyl-sn-glycerol 3-phosphate + H2O => Glycerol 3-phosphate + 2 H+ + octadecanoate (n-C18:0)  (cytosol)
   Genes: IS111_RS10900 or IS111_RS13630

133. Lysophospholipase L2 (2-acylglycerophosphotidate, n-C18:1), EC 3.1.1.5
   2-octadec-11-enoyl-sn-glycerol 3-phosphate + H2O => Glycerol 3-phosphate + 2 H+ + octadecenoate (n-C18:1)  (cytosol)
   Genes: IS111_RS13630 or IS111_RS10900

134. Lysophospholipase L2 (2-acylglycerophosphoethanolamine, n-C12:0), EC 3.1.1.5
   2-Acyl-sn-glycero-3-phosphoethanolamine (n-C12:0) + H2O => laurate + sn-Glycero-3-phosphoethanolamine + H+  (cytosol)
   Genes: IS111_RS10900 or IS111_RS13630

135. Lysophospholipase L2 (2-acylglycerophosphoethanolamine, n-C14:0), EC 3.1.1.5
   2-Acyl-sn-glycero-3-phosphoethanolamine (n-C14:0) + H2O => sn-Glycero-3-phosphoethanolamine + H+ + tetradecanoate (n-C14:0)  (cytosol)
   Genes: IS111_RS10900 or IS111_RS13630

136. Lysophospholipase L2 (2-acylglycerophosphoethanolamine, n-C14:1), EC 3.1.1.5
   2-Acyl-sn-glycero-3-phosphoethanolamine (n-C14:1) + H2O => sn-Glycero-3-phosphoethanolamine + H+ + tetradecenoate (n-C14:1)  (cytosol)
   Genes: IS111_RS13630 or IS111_RS10900

137. Lysophospholipase L2 (2-acylglycerophosphoethanolamine, n-C16:0), EC 3.1.1.5
   2-Acyl-sn-glycero-3-phosphoethanolamine (n-C16:0) + H2O => sn-Glycero-3-phosphoethanolamine + H+ + Hexadecanoate (n-C16:0)  (cytosol)
   Genes: IS111_RS10900 or IS111_RS13630

138. Lysophospholipase L2 (2-acylglycerophosphoethanolamine, n-C16:1), EC 3.1.1.5
   2-Acyl-sn-glycero-3-phosphoethanolamine (n-C16:1) + H2O => sn-Glycero-3-phosphoethanolamine + H+ + Hexadecenoate (n-C16:1)  (cytosol)
   Genes: IS111_RS13630 or IS111_RS10900

139. Lysophospholipase L2 (2-acylglycerophosphoethanolamine, n-C18:0), EC 3.1.1.5
   2-Acyl-sn-glycero-3-phosphoethanolamine (n-C18:0) + H2O => sn-Glycero-3-phosphoethanolamine + H+ + octadecanoate (n-C18:0)  (cytosol)
   Genes: IS111_RS13630 or IS111_RS10900

140. Lysophospholipase L2 (2-acylglycerophosphoethanolamine, n-C18:1), EC 3.1.1.5
   2-Acyl-sn-glycero-3-phosphoethanolamine (n-C18:1) + H2O => sn-Glycero-3-phosphoethanolamine + H+ + octadecenoate (n-C18:1)  (cytosol)
   Genes: IS111_RS10900 or IS111_RS13630

141. Lysophospholipase L2 (2-acylglycerophosphoglycerol, n-C12:0), EC 3.1.1.5
   2-Acyl-sn-glycero-3-phosphoglycerol (n-C12:0) + H2O => laurate + Glycerophosphoglycerol + H+  (cytosol)
   Genes: IS111_RS10900 or IS111_RS13630

142. Lysophospholipase L2 (2-acylglycerophosphoglycerol, n-C14:0), EC 3.1.1.5
   2-Acyl-sn-glycero-3-phosphoglycerol (n-C14:0) + H2O => Glycerophosphoglycerol + H+ + tetradecanoate (n-C14:0)  (cytosol)
   Genes: IS111_RS10900 or IS111_RS13630

143. Lysophospholipase L2 (2-acylglycerophosphoglycerol, n-C14:1), EC 3.1.1.5
   2-Acyl-sn-glycero-3-phosphoglycerol (n-C14:1) + H2O => Glycerophosphoglycerol + H+ + tetradecenoate (n-C14:1)  (cytosol)
   Genes: IS111_RS13630 or IS111_RS10900

144. Lysophospholipase L2 (2-acylglycerophosphoglycerol, n-C16:0), EC 3.1.1.5
   2-Acyl-sn-glycero-3-phosphoglycerol (n-C16:0) + H2O => Glycerophosphoglycerol + H+ + Hexadecanoate (n-C16:0)  (cytosol)
   Genes: IS111_RS13630 or IS111_RS10900

145. Lysophospholipase L2 (2-acylglycerophosphoglycerol, n-C16:1), EC 3.1.1.5
   2-Acyl-sn-glycero-3-phosphoglycerol (n-C16:1) + H2O => Glycerophosphoglycerol + H+ + Hexadecenoate (n-C16:1)  (cytosol)
   Genes: IS111_RS13630 or IS111_RS10900

146. Lysophospholipase L2 (2-acylglycerophosphoglycerol, n-C18:0), EC 3.1.1.5
   2-Acyl-sn-glycero-3-phosphoglycerol (n-C18:0) + H2O => Glycerophosphoglycerol + H+ + octadecanoate (n-C18:0)  (cytosol)
   Genes: IS111_RS10900 or IS111_RS13630

147. Lysophospholipase L2 (2-acylglycerophosphoglycerol, n-C18:1), EC 3.1.1.5
   2-Acyl-sn-glycero-3-phosphoglycerol (n-C18:1) + H2O => Glycerophosphoglycerol + H+ + octadecenoate (n-C18:1)  (cytosol)
   Genes: IS111_RS10900 or IS111_RS13630

Genes: IS111_RS09785, IS111_RS13120, IS111_RS18335, IS111_RS06500, 904782.3.2335.peg, IS111_RS14555, IS111_RS08610, IS111_RS11230, IS111_RS09790, IS111_RS08165, IS111_RS18035, IS111_RS13860, IS111_RS15830, IS111_RS06315, IS111_RS04425, IS111_RS06530, IS111_RS17775, IS111_RS12450, IS111_RS10900, IS111_RS13630, IS111_RS15910